One subsystem of AGORA2 Mycobacterium abscessus 3A 0122 R, a genome-scale metabolic model of Mycobacterium abscessus 3A 0122 R, version 2.01: 7 reactions and 6 genes.
Reactions are grouped by the subsystem they have in other AGORA2 strains.

reaction | equation | compartment | EC | gene rule | PMID
Cytidine Deaminase | Cytidine + H2O + H+ -> Ammonium + Uridine | cytoplasm | 3.5.4.5 | HJ87_RS06675 | -
Deoxycytidine Deaminase | Deoxycytidine + H2O + H+ -> Deoxyuridine + Ammonium | cytoplasm | 3.5.4.5 | HJ87_RS06675 | -
Dihydropyrimidinase (5, 6-Dihydrouracil) | 5,6-dihydrouracil + H2O -> N-carbamoyl-beta-alaninate + H+ | cytoplasm | 3.5.2.2 | HJ87_RS11255 | -
Dihydropyrimidinase (Dihydrothymine) | 5,6-dihydrothymine + H2O -> 3-Ureidoisobutyrate + H+ | cytoplasm | 3.5.2.2 | HJ87_RS11255 | -
DUTP Diphosphatase | dUTP + H2O -> dUMP + H+ + Diphosphate | cytoplasm | 3.6.1.-, 3.6.1.23, 3.6.1.9 | HJ87_RS10320 | -
Thymidine Phosphorylase | phosphate + Thymidine <-> 2-Deoxy-D-ribose 1-phosphate + Thymine | cytoplasm | 2.4.2.2, 2.4.2.4 | HJ87_RS06680 | -
P1,P4-Bis(5-nucleosyl)-tetraphosphate nucleotidohydrolase | H2O + P1,P4-Bis(5-uridyl) tetraphosphate; UppppU <-> 2 H+ + UMP + UTP | cytoplasm | 3.6.1.17 | HJ87_RS12035 or HJ87_RS18415 | -

Subsystem: Pyrimidine catabolism